One subsystem of Achromobacter xylosoxidans GCF_001641525.1 (cristalzucsd/Achromobacter_xylosoxidans), a genome-scale metabolic model of Achromobacter xylosoxidans: 4 reactions.
The model file names no subsystems; reactions are grouped by the subsystem or pathway that their identifiers have in BiGG, VMH, KEGG or MetaCyc, so a group may be only a fragment of its pathway.

- H2O + Gly glu L ⇌ L-Glutamate + Glycine in the cytoplasm. Aminopeptidase, no gene assigned.
- H2O + Gly asn L ⇌ Glycine + L-Asparagine in the cytoplasm. Aminopeptidase, no gene assigned.
- H2O + Gly pro L → Glycine + L-Proline in the cytoplasm. Aminopeptidase, no gene assigned.
- H2O + Ala L asp L ⇌ L-Aspartate + L-Alanine in the cytoplasm. Aminopeptidase, no gene assigned.

Subsystem: Amino Acid Metabolism